Arginine and proline metabolism in Cyanothece sp. (strain PCC 7822)
Subsystem of Path2Models BMID000000140471, a genome-scale metabolic model of Cyanothece sp. (strain PCC 7822). It holds 53 reactions and 80 genes.
The model assigns no subsystems; reactions are grouped by the KEGG pathway of their KEGG reaction, so a group may be only a fragment of its pathway. Arrows are two-way because the pipeline did not curate directions.

reaction | equation | compartment | EC | gene rule | PMID
2-(Nomega-L-arginino)succinate arginine-lyase (fumarate-forming) | L-argininium(1+) + fumarate(2-) <-> (N(omega)-L-arginino)succinate(1-) | intracellular | 4.3.2.1 | Cyan7822_3113 or MetaCyc_GJAC_3151_MONOMER | -
L-Citrulline:L-aspartate ligase (AMP-forming) | H(+) + diphosphate(3-) + AMP + (N(omega)-L-arginino)succinate(1-) <-> L-citrulline zwitterion + ATP + L-aspartate(1-) | intracellular | 6.3.4.5 | Cyan7822_0392 or MetaCyc_GJAC_398_MONOMER | -
Carbamoyl-phosphate:L-ornithine carbamoyltransferase | H(+) + L-citrulline zwitterion + phosphate <-> L-ornithinium(1+) + carbamoyl phosphate(2-) | intracellular | 2.1.3.3 | Cyan7822_2782 or MetaCyc_GJAC_2817_MONOMER | -
N2-Acetyl-L-ornithine:L-glutamate N-acetyltransferase | L-ornithinium(1+) + N-acetyl-L-glutamate(2-) <-> N(2)-acetyl-L-ornithine zwitterion + L-glutamate | intracellular | 2.3.1.35 | Cyan7822_4461 or MetaCyc_GJAC_4509_MONOMER | -
N2-Acetyl-L-ornithine:2-oxoglutarate aminotransferase | 2-oxoglutarate + N(2)-acetyl-L-ornithine zwitterion <-> 2-acetamido-5-oxopentanoate + L-glutamate | intracellular | 2.6.1.11 | Cyan7822_1302 or MetaCyc_GJAC_1321_MONOMER | -
N-acetyl-L-glutamate-5-semialdehyde:NADP+ 5-oxidoreductase (phosphrylating) | H(+) + N-acetyl-L-gamma-glutamyl phosphate(3-) + NADPH <-> 2-acetamido-5-oxopentanoate + NADP(+) + phosphate | intracellular | 1.2.1.38 | Cyan7822_5569 or MetaCyc_GJAC_5628_MONOMER | -
L-Glutamate:NADP+ oxidoreductase (deaminating) | H2O + NADP(+) + L-glutamate <-> H(+) + NH4(+) + 2-oxoglutarate + NADPH | intracellular | 1.4.1.13, 1.4.1.2, 1.4.1.3, 1.4.1.4 | Cyan7822_4278 or Cyan7822_0269 or Cyan7822_2990 or MetaCyc_GJAC_4326_MONOMER | -
L-erythro-4-hydroxyglutamate:2-oxoglutarate aminotransferase | 2-oxoglutarate + 4-hydroxy-L-glutamate(1-) <-> L-glutamate + D-4-hydroxy-2-oxoglutarate | intracellular | 2.6.1.1, 2.6.1.23 | Cyan7822_0269 | -
D-4-Hydroxy-2-oxoglutarate glyoxylate-lyase | pyruvate + glyoxylate <-> D-4-hydroxy-2-oxoglutarate | intracellular | 4.1.1.3, 4.1.2.14, 4.1.3.16 | Cyan7822_4299 | -
D-Aspartate:2-oxoglutarate aminotransferase | 4-hydroxy-L-glutamate(1-) + oxaloacetate <-> D-4-hydroxy-2-oxoglutarate + D-aspartate(1-) | intracellular | 2.6.1.21 | Cyan7822_0269 | -
L-Glutamate:ammonia ligase (ADP-forming) | H(+) + L-glutamine zwitterion + ADP + phosphate <-> NH4(+) + ATP + L-glutamate | intracellular | 6.3.1.2 | Cyan7822_0613 or Cyan7822_3398 or Cyan7822_2184 or Cyan7822_3879 or MetaCyc_GJAC_3436_MONOMER or MetaCyc_GJAC_620_MONOMER | -
L-Glutamine amidohydrolase | H2O + L-glutamine zwitterion <-> NH4(+) + L-glutamate | intracellular | 1.4.1.13, 1.4.7.1, 3.5.1.2, 3.5.1.38, 4.3.3.6, 6.3.5.4, 6.3.5.5 | Cyan7822_2184 or Cyan7822_3879 or Cyan7822_0613 or Cyan7822_3398 or MetaCyc_GJAC_6537_MONOMER or MetaCyc_GJAC_6540_MONOMER or MetaCyc_GJAC_780_MONOMER or MetaCyc_GJAC_3217_MONOMER or MetaCyc_GJAC_2212_MONOMER or MetaCyc_GJAC_3028_MONOMER or MetaCyc_GJAC_3921_MONOMER or MetaCyc_GJAC_4193_MONOMER | -
(S)-1-pyrroline-5-carboxylate:NAD+ oxidoreductase | 2 H2O + (S)-1-pyrroline-5-carboxylate + NAD(+) <-> H(+) + NADH(2-) + L-glutamate | intracellular | 1.5.1.-, 1.5.1.12 | Cyan7822_5404 | -
(S)-1-pyrroline-5-carboxylate:NADP+ oxidoreductase | 2 H2O + (S)-1-pyrroline-5-carboxylate + NADP(+) <-> H(+) + NADPH + L-glutamate | intracellular | 1.5.1.12 | Cyan7822_5404 or MetaCyc_GJAC_5459_MONOMER | -
acetyl-CoA:L-glutamate N-acetyltransferase | H(+) + CoA + N-acetyl-L-glutamate(2-) <-> acetyl-CoA(4-) + L-glutamate | intracellular | 2.1.4.1, 2.3.1.1 | Cyan7822_4461 or Cyan7822_5106 or MetaCyc_GJAC_4509_MONOMER | -
L-Glutamate 5-semialdehyde:NAD+ oxidoreductase | H2O + L-glutamic 5-semialdehyde zwitterion + NAD(+) <-> 2 H(+) + NADH(2-) + L-glutamate | intracellular | 1.5.1.12 | Cyan7822_5404 | -
ATP:L-glutamate 5-phosphotransferase | ATP + L-glutamate <-> L-gamma-glutamyl phosphate(2-) + ADP | intracellular | 2.7.2.11 | Cyan7822_3648 or MetaCyc_GJAC_3689_MONOMER | -
L-glutamate-5-semialdehyde:NADP+ 5-oxidoreductase (phosphorylating) | H(+) + L-gamma-glutamyl phosphate(2-) + NADPH <-> L-glutamic 5-semialdehyde zwitterion + NADP(+) + phosphate | intracellular | 1.2.1.41 | Cyan7822_5466 or Cyan7822_5491 or MetaCyc_GJAC_5522_MONOMER or MetaCyc_GJAC_5547_MONOMER | -
L-Ornithine:2-oxo-acid aminotransferase | L-ornithinium(1+) + 2-oxoglutarate <-> L-glutamic 5-semialdehyde zwitterion + L-glutamate | intracellular | 2.6.1.13 | MetaCyc_GJAC_1321_MONOMER | -
R03314 | H(+) + H2O + (S)-1-pyrroline-5-carboxylate <-> L-glutamic 5-semialdehyde zwitterion | intracellular | - | - | -
L-glutamate:NAD+ oxidoreductase (deaminating) | H2O + NAD(+) + L-glutamate <-> H(+) + NADH(2-) + NH4(+) + 2-oxoglutarate | intracellular | 1.4.1.2, 1.4.1.3, 1.4.1.4 | Cyan7822_4278 or Cyan7822_0269 or Cyan7822_2990 | -
L-Proline:NAD+ 5-oxidoreductase | H(+) + H(+) + NADH(2-) + (S)-1-pyrroline-5-carboxylate <-> L-proline + NAD(+) | intracellular | 1.5.1.2, 1.5.99.8 | Cyan7822_2327 or Cyan7822_5404 | -
trans-4-Hydroxy-L-proline:NAD+ 5-oxidoreductase | H(+) + H(+) + NADH(2-) + 1-pyrroline-3-hydroxy-5-carboxylate <-> NAD(+) + trans-4-hydroxy-L-proline zwitterion | intracellular | 1.5.1.12, 1.5.1.2 | Cyan7822_2327 | -
trans-4-Hydroxy-L-proline:NADP+ 5-oxidoreductase | H(+) + H(+) + NADPH + 1-pyrroline-3-hydroxy-5-carboxylate <-> NADP(+) + trans-4-hydroxy-L-proline zwitterion | intracellular | 1.5.1.12, 1.5.1.2 | Cyan7822_2327 | -
trans-4-Hydroxy-L-proline:(acceptor) oxidoreductase | H(+) + FADH2 + 1-pyrroline-3-hydroxy-5-carboxylate <-> trans-4-hydroxy-L-proline zwitterion + FAD | intracellular | 1.5.-.-, 1.5.1.12, 1.5.99.8 | Cyan7822_2327 | -
L-Proline:NADP+ 5-oxidoreductase | 2 H(+) + (S)-1-pyrroline-5-carboxylate + NADPH <-> L-proline + NADP(+) | intracellular | 1.5.1.2 | Cyan7822_2327 or Cyan7822_5404 or MetaCyc_GJAC_2355_MONOMER | -
L-1-Pyrroline-3-hydroxy-5-carboxylate:NADP+ oxidoreductase | 2 H2O + NADP(+) + 1-pyrroline-3-hydroxy-5-carboxylate <-> H(+) + 4-hydroxy-L-glutamate(1-) + NADPH | intracellular | 1.5.1.12 | Cyan7822_5404 | -
L-1-Pyrroline-3-hydroxy-5-carboxylate:NAD+ oxidoreductase | 2 H2O + NAD(+) + 1-pyrroline-3-hydroxy-5-carboxylate <-> H(+) + NADH(2-) + 4-hydroxy-L-glutamate(1-) | intracellular | 1.5.1.-, 1.5.1.12 | Cyan7822_5404 or MetaCyc_GJAC_5459_MONOMER | -
L-erythro-4-Hydroxyglutamate:NAD+ oxidoreductase | H2O + L-4-hydroxyglutamate semialdehyde + NAD(+) <-> 2 H(+) + NADH(2-) + 4-hydroxy-L-glutamate(1-) | intracellular | 1.5.1.12, 1.5.99.8 | Cyan7822_5404 | -
4-aminobutanal:NAD+ 1-oxidoreductase | H2O + 4-ammoniobutanal + NAD(+) <-> 2 H(+) + NADH(2-) + 4-aminobutanoate | intracellular | 1.2.1.-, 1.2.1.19, 1.2.1.3 | Cyan7822_1778 or Cyan7822_5005 | -
4-Aminobutyraldehyde:NAD+ oxidoreductase | H2O + 4-ammoniobutanal + NADP(+) <-> 2 H(+) + 4-aminobutanoate + NADPH | intracellular | 1.2.1.3 | Cyan7822_1778 or Cyan7822_5005 | -
N4-Acetylaminobutanal:NAD+ oxidoreductase | 2 H(+) + NADH(2-) + 4-acetamidobutanoate <-> 4-acetamidobutanal + H2O + NAD(+) | intracellular | 1.2.1.3 | Cyan7822_1778 or Cyan7822_5005 or MetaCyc_GJAC_1804_MONOMER or MetaCyc_GJAC_4365_MONOMER or MetaCyc_GJAC_4580_MONOMER or MetaCyc_GJAC_5057_MONOMER | -
N-succinyl-L-glutamate 5-semialdehyde:NAD+ oxidoreductase | 2 H(+) + NADH(2-) + N-(3-carboxylatopropanoyl)-L-glutamate(3-) <-> N-succinyl-L-glutamic 5-semialdehyde(2-) + H2O + NAD(+) | intracellular | 1.2.1.71 | MetaCyc_GJAC_1804_MONOMER or MetaCyc_GJAC_4365_MONOMER or MetaCyc_GJAC_4580_MONOMER or MetaCyc_GJAC_5057_MONOMER | -
L-proline:(acceptor) oxidoreductase | H(+) + AH2 + (S)-1-pyrroline-5-carboxylate <-> L-proline + an oxidized electron acceptor | intracellular | 1.5.99.8 | Cyan7822_5404 or Cyan7822_2327 | -
R00135 | H2O + a peptide <-> L-proline + a peptide | intracellular | 3.4.11.5 | Cyan7822_1478 | -
Urea amidohydrolase | 2 H(+) + urea + H2O <-> CO(2) + 2 NH4(+) | intracellular | 3.5.1.5 | Cyan7822_2693 or Cyan7822_2694 or Cyan7822_2699 or MetaCyc_GJAC_2724_MONOMER or MetaCyc_GJAC_2725_MONOMER or MetaCyc_GJAC_2730_MONOMER | -
ATP:carbamate phosphotransferase | 2 H(+) + carbamoyl phosphate(2-) + ADP <-> CO(2) + NH4(+) + ATP | intracellular | 2.7.2.2 | Cyan7822_3387 or MetaCyc_GJAC_3425_MONOMER | -
S-adenosyl-L-methionine carboxy-lyase [(5-deoxy-5-adenosyl)(3-aminopropyl)methylsulfonium-forming] | H(+) + S-adenosyl-L-methionine <-> CO(2) + S-adenosylmethioninaminium | intracellular | 4.1.1.50 | Cyan7822_0121 or MetaCyc_GJAC_124_MONOMER | -
S-adenosylmethioninamine:putrescine 3-aminopropyltransferase | H(+) + spermidine(3+) + 5'-S-methyl-5'-thioadenosine <-> putrescine + S-adenosylmethioninaminium | intracellular | 2.5.1.16 | Cyan7822_4834 or MetaCyc_GJAC_4884_MONOMER | -
S-adenosylmethioninamine:spermidine 3-aminopropyltransferase | H(+) + 5'-S-methyl-5'-thioadenosine + spermine(4+) <-> spermidine(3+) + S-adenosylmethioninaminium | intracellular | 2.5.1.16, 2.5.1.22 | Cyan7822_4834 | -
Agmatine amidinohydrolase | H2O + agmatinium(2+) <-> urea + putrescine | intracellular | 3.5.3.11 | Cyan7822_2040 or Cyan7822_2343 or MetaCyc_GJAC_2067_MONOMER or MetaCyc_GJAC_2371_MONOMER | -
Creatine amidinohydrolase | H2O + creatine zwitterion <-> urea + sarcosine | intracellular | 3.5.3.3 | - | -
L-Arginine amidinohydrolase | H2O + L-argininium(1+) <-> L-ornithinium(1+) + urea | intracellular | 3.5.3.1 | MetaCyc_GJAC_2067_MONOMER | -
N2-Acetyl-L-ornithine amidohydrolase | H2O + N(2)-acetyl-L-ornithine zwitterion <-> L-ornithinium(1+) + acetate | intracellular | 3.5.1.14, 3.5.1.16 | Cyan7822_4461 | -
L-arginine carboxy-lyase (agmatine-forming) | H(+) + L-argininium(1+) <-> CO(2) + agmatinium(2+) | intracellular | 4.1.1.19 | Cyan7822_1207 or MetaCyc_GJAC_1225_MONOMER | -
Carbon-dioxide:ammonia ligase (ADP-forming,carbamate-phosphorylating) | 3 H(+) + carbamoyl phosphate(2-) + 2 ADP + phosphate <-> CO(2) + NH4(+) + H2O + 2 ATP | intracellular | 6.3.4.16 | Cyan7822_3387 or MetaCyc_GJAC_780_MONOMER or MetaCyc_GJAC_3217_MONOMER | -
L-Arginine:oxygen 2-oxidoreductase (decarboxylating) | dioxygen + L-argininium(1+) <-> CO(2) + H2O + 4-guanidiniumylbutanamide(1+) | intracellular | 1.13.12.1 | MetaCyc_GJAC_1225_MONOMER | -
4-Guanidinobutanamide amidohydrolase | H2O + 4-guanidiniumylbutanamide(1+) <-> 4-guanidinobutanoic acid zwitterion + NH4(+) | intracellular | 3.5.1.4 | Cyan7822_4763 or MetaCyc_GJAC_4812_MONOMER or MetaCyc_GJAC_809_MONOMER | -
Creatinine iminohydrolase | H(+) + creatinine + H2O <-> NH4(+) + N-methylhydantoin | intracellular | 3.5.4.1, 3.5.4.21 | Cyan7822_1898 or Cyan7822_4930 | -
N-Methylimidazolidine-2,4-dione amidohydrolase (ATP-hydrolysing) | 2 H(+) + N-carbamoylsarcosinate + ADP + phosphate <-> N-methylhydantoin + 2 H2O + ATP | intracellular | 3.5.2.14 | Cyan7822_3919 | -
N-succinyl-L-glutamate amidohydrolase | succinate(2-) + L-glutamate <-> N-(3-carboxylatopropanoyl)-L-glutamate(3-) + H2O | intracellular | 3.5.1.96 | MetaCyc_GJAC_4790_MONOMER | -
ATP:N-acetyl-L-glutamate 5-phosphotransferase | ATP + N-acetyl-L-glutamate(2-) <-> N-acetyl-L-gamma-glutamyl phosphate(3-) + ADP | intracellular | 2.7.2.8 | Cyan7822_2157 or MetaCyc_GJAC_2185_MONOMER | -
Creatinine amidohydrolase | creatinine + H2O <-> creatine zwitterion | intracellular | 3.5.2.10 | Cyan7822_1947 or Cyan7822_4341 or MetaCyc_GJAC_1974_MONOMER or MetaCyc_GJAC_4389_MONOMER | -

Genes: Cyan7822_2693, Cyan7822_2694, Cyan7822_2699, MetaCyc_GJAC_2724_MONOMER, MetaCyc_GJAC_2725_MONOMER, MetaCyc_GJAC_2730_MONOMER, Cyan7822_3387, MetaCyc_GJAC_3425_MONOMER, Cyan7822_0392, MetaCyc_GJAC_398_MONOMER, Cyan7822_3113, MetaCyc_GJAC_3151_MONOMER, Cyan7822_4278, Cyan7822_0269, Cyan7822_2990, MetaCyc_GJAC_4326_MONOMER, Cyan7822_0613, Cyan7822_3398, Cyan7822_2184, Cyan7822_3879, MetaCyc_GJAC_3436_MONOMER, MetaCyc_GJAC_620_MONOMER, MetaCyc_GJAC_6537_MONOMER, MetaCyc_GJAC_6540_MONOMER, MetaCyc_GJAC_780_MONOMER, MetaCyc_GJAC_3217_MONOMER, MetaCyc_GJAC_2212_MONOMER, MetaCyc_GJAC_3028_MONOMER, MetaCyc_GJAC_3921_MONOMER, MetaCyc_GJAC_4193_MONOMER, Cyan7822_5404, MetaCyc_GJAC_5459_MONOMER, Cyan7822_4834, MetaCyc_GJAC_4884_MONOMER, Cyan7822_0121, MetaCyc_GJAC_124_MONOMER, Cyan7822_2782, MetaCyc_GJAC_2817_MONOMER, Cyan7822_4461, Cyan7822_5106, MetaCyc_GJAC_4509_MONOMER, Cyan7822_2157, MetaCyc_GJAC_2185_MONOMER, Cyan7822_5569, MetaCyc_GJAC_5628_MONOMER, Cyan7822_1302, MetaCyc_GJAC_1321_MONOMER, Cyan7822_2327, MetaCyc_GJAC_2355_MONOMER, Cyan7822_1478, Cyan7822_4299, Cyan7822_3919, Cyan7822_4763, MetaCyc_GJAC_4812_MONOMER, MetaCyc_GJAC_809_MONOMER, Cyan7822_1207, MetaCyc_GJAC_1225_MONOMER, Cyan7822_2040, Cyan7822_2343, MetaCyc_GJAC_2067_MONOMER, MetaCyc_GJAC_2371_MONOMER, Cyan7822_3648, MetaCyc_GJAC_3689_MONOMER, Cyan7822_5466, Cyan7822_5491, MetaCyc_GJAC_5522_MONOMER, MetaCyc_GJAC_5547_MONOMER, Cyan7822_1778, Cyan7822_5005, MetaCyc_GJAC_1804_MONOMER, MetaCyc_GJAC_4365_MONOMER, MetaCyc_GJAC_4580_MONOMER, MetaCyc_GJAC_5057_MONOMER, Cyan7822_1947, Cyan7822_4341, MetaCyc_GJAC_1974_MONOMER, MetaCyc_GJAC_4389_MONOMER, Cyan7822_1898, Cyan7822_4930, MetaCyc_GJAC_4790_MONOMER